Membrane Lipid Metabolism in Bifidobacterium longum DJO10A
Subsystem of Bifidobacterium longum DJO10A (maitevs/proyecto_redes), a genome-scale metabolic model of Bifidobacterium longum DJO10A. It holds 10 reactions and 1 gene.
The model file names no subsystems; reactions are grouped by the subsystem or pathway that their identifiers have in BiGG, VMH, KEGG or MetaCyc, so a group may be only a fragment of its pathway.

1. 3-hydroxyacyl-CoA dehydrogenase (acetoacetyl-CoA) (HACD1), EC 1.1.1.35
   Acetoacetyl-CoA + Proton + Nicotinamide adenine dinucleotide - reduced <=> (S)-3-hydroxybutanoyl-CoA(4-) + Nicotinamide adenine dinucleotide  (cytosol)
   Genes: 6666666_58915_peg_94

2. 3-hydroxyacyl-CoA dehydrogenase (3-oxohexanoyl-CoA) (HACD2), EC 1.1.1.211, 1.1.1.35
   3-oxy-hexanoyl CoA (n-C6:0 CoA) + Proton + Nicotinamide adenine dinucleotide - reduced <=> 3S-hydroxy-hexanoyl-CoA (n-C6:0 CoA) + Nicotinamide adenine dinucleotide  (cytosol)
   Genes: 6666666_58915_peg_94

3. 3-hydroxyacyl-CoA dehydrogenase (3-oxooctanoyl-CoA) (HACD3), EC 1.1.1.211, 1.1.1.35
   3-Oxy-Octanoyl-CoA (n-C8:0 CoA) + Proton + Nicotinamide adenine dinucleotide - reduced <=> 3S-Hydroxy-Octanoyl-CoA (n-C8:0 CoA) + Nicotinamide adenine dinucleotide  (cytosol)
   Genes: 6666666_58915_peg_94

4. 3-hydroxyacyl-CoA dehydrogenase (3-oxodecanoyl-CoA) (HACD4), EC 1.1.1.211, 1.1.1.35
   3-oxodecanoyl-CoA (n-C10:0 CoA) + Proton + Nicotinamide adenine dinucleotide - reduced <=> 3-Hydroxy-Decanoyl Coenzyme A (N-C10:0 Coenzyme A) + Nicotinamide adenine dinucleotide  (cytosol)
   Genes: 6666666_58915_peg_94

5. 3-hydroxyacyl-CoA dehydrogenase (3-oxododecanoyl-CoA) (HACD5), EC 1.1.1.211, 1.1.1.35
   3-oxododecanoyl-CoA + Proton + Nicotinamide adenine dinucleotide - reduced <=> 3-Hydroxy-Lauroyl Coenzyme A + Nicotinamide adenine dinucleotide  (cytosol)
   Genes: 6666666_58915_peg_94

6. 3-hydroxyacyl-CoA dehydrogenase (3-oxotetradecanoyl-CoA) (HACD6), EC 1.1.1.211, 1.1.1.35
   3-oxotetradecanoyl-CoA + Proton + Nicotinamide adenine dinucleotide - reduced <=> (S)-3-hydroxytetradecanoyl-CoA + Nicotinamide adenine dinucleotide  (cytosol)
   Genes: 6666666_58915_peg_94

7. 3-hydroxyacyl-CoA dehydrogenase (3-oxohexadecanoyl-CoA) (HACD7), EC 1.1.1.211, 1.1.1.35
   3-oxopalmitoyl-CoA(4-) + Proton + Nicotinamide adenine dinucleotide - reduced <=> 3-hydroxyhexadecanoyl-CoA + Nicotinamide adenine dinucleotide  (cytosol)
   Genes: 6666666_58915_peg_94

8. Acetyl Coenzyme A Acp Transacylase (ACOATA), EC 2.3.1.-, 2.3.1.179, 2.3.1.180
   Acetyl-CoA + Acyl carrier protein <=> Acetyl-ACP + Coenzyme A  (cytosol)

9. Beta-ketoacyl-ACP synthase (KAS14), EC 2.3.1.-, 2.3.1.179, 2.3.1.180
   Acetyl-ACP + Proton + Malonyl-[acyl-carrier protein] => Acyl carrier protein + Acetoacetyl-ACP + Carbon dioxide  (cytosol)

10. Malonyl Coenzyme A-Acp Transacylase (MCOATA), EC 2.3.1.-, 2.3.1.0, 2.3.1.39
   Acyl carrier protein + Malonyl-CoA <=> Coenzyme A + Malonyl-[acyl-carrier protein]  (cytosol)